# Cardiolipin Biosynthesis CL(a-13:0/15:0/18:0/a-21:0) (SMP0678696)

Organism: Rattus norvegicus
Category: Metabolite Pathway / Metabolic
Propagated by homology from SMP0232047

## Description
Cardiolipin (CL) is an important component of the inner mitochondrial membrane where it constitutes about 20% of the total lipid composition. It is essential for the optimal function of numerous enzymes that are involved in mitochondrial energy metabolism (Wikipedia). Cardiolipin biosynthesis occurs mainly in the mitochondria, but there also exists an alternative synthesis route for CDP-diacylglycerol that takes place in the endoplasmic reticulum. This second route may supplement this pathway. All membrane-localized enzymes are coloured dark green in the image. First, dihydroxyacetone phosphate (or glycerone phosphate) from glycolysis is used by the cytosolic enzyme glycerol-3-phosphate dehydrogenase [NAD(+)] to synthesize sn-glycerol 3-phosphate. Second, the mitochondrial outer membrane enzyme glycerol-3-phosphate acyltransferase esterifies an acyl-group to the sn-1 position of sn-glycerol 3-phosphate to form 1-acyl-sn-glycerol 3-phosphate (lysophosphatidic acid or LPA). Third, the enzyme 1-acyl-sn-glycerol-3-phosphate acyltransferase converts LPA into phosphatidic acid (PA or 1,2-diacyl-sn-glycerol 3-phosphate) by esterifying an acyl-group to the sn-2 position of the glycerol backbone. PA is then transferred to the inner mitochondrial membrane to continue cardiolipin synthesis. Fourth, magnesium-dependent phosphatidate cytidylyltransferase catalyzes the conversion of PA into CDP-diacylglycerol. Fifth, CDP-diacylglycerol--glycerol-3-phosphate 3-phosphatidyltransferase synthesizes phosphatidylglycerophosphate (PGP). Sixth, phosphatidylglycerophosphatase and protein-tyrosine phosphatase dephosphorylates PGP to form phosphatidylglycerol (PG). Last, cardiolipin synthase catalyzes the synthesis of cardiolipin by transferring a phosphatidyl group from a second CDP-diacylglycerol to PG. It requires a divalent metal cation cofactor.

## References
PMID 15057822, PMID 22673903, PMID 15489334, PMID 15632090